One subsystem of rc_C_griseus (natJimenez/eukaryo_methods), a genome-scale metabolic model of an organism or community that the file does not name: 8 reactions and 8 genes.
The model file names no subsystems; reactions are grouped by the subsystem or pathway that their identifiers have in BiGG, VMH, KEGG or MetaCyc, so a group may be only a fragment of its pathway.

1. amygdalin hydrolase, EC 3.2.1.117
   (R)-amygdalin + H2O → (R)-prunasin + Glucopyranose  (system)
   Genes: EGW00948.1 or EGV98875.1 or EGW04314.1 or EGV98978.1

2. prunasin hydrolase, EC 3.2.1.118
   (R)-prunasin + H2O → (R)-mandelonitrile + Glucopyranose  (system)
   Genes: EGW00948.1 or EGV98875.1 or EGW04314.1 or EGV98978.1

3. (5-glutamyl)-peptide:amino-acid 5-glutamyltransferase, EC 2.3.2.2
   3-cyano-L-alanine + L-glutamate → gamma-Glutamyl-beta-cyanoalanine + H2O  (system)
   Genes: EGW12148.1 or EGW02763.1 or EGW12149.1

4. gamma-glutamyl-beta-aminopropiononitrile amidohydrolase, EC 2.3.2.2
   beta-aminopropionitrile + L-glutamate → gamma-Glutamyl-beta-aminopropiononitrile + H2O  (system)
   Genes: EGW12148.1 or EGW02763.1 or EGW12149.1

5. beta-D-glucoside glucohydrolase, EC 3.2.1.21
   dhurrin + H2O ⇌ (S)-4-hydroxymandelonitrile + beta-D-glucopyranose  (system)
   Genes: EGW00948.1 or EGV98875.1 or EGW04314.1 or EGV98978.1

6. hydroxynitrile lyase, EC 4.1.2.11
   (S)-4-hydroxymandelonitrile → 4-hydroxybenzaldehyde + hydrogen cyanide  (system)
   Genes: EGV97686.1

7. beta-D-glucoside glucohydrolase, EC 3.2.1.21
   linamarin + H2O ⇌ 2-hydroxy-2-methylpropanenitrile + beta-D-glucopyranose  (system)
   Genes: EGW00948.1 or EGV98875.1 or EGW04314.1 or EGV98978.1

8. beta-D-glucoside glucohydrolase, EC 3.2.1.21
   lotaustralin + H2O → (2S)-2-hydroxy-2-methylbutanenitrile + beta-D-glucopyranose  (system)
   Genes: EGW00948.1 or EGV98875.1 or EGW04314.1 or EGV98978.1

Genes: EGW00948.1, EGV98875.1, EGW04314.1, EGV98978.1, EGV97686.1, EGW12148.1, EGW02763.1, EGW12149.1

Subsystem: Cyanoamino acid metabolism